Energy Metabolism in an organism or community that the file does not name
Subsystem of NL_bin_26_pep (JianfengLiu1/Biohydrogen_GEMs_iMeta), a genome-scale metabolic model of an organism or community that the file does not name. It holds 4 reactions and 8 genes.
The model file names no subsystems; reactions are grouped by the subsystem or pathway that their identifiers have in BiGG, VMH, KEGG or MetaCyc, so a group may be only a fragment of its pathway.

reaction | equation | compartment | EC | gene rule | PMID
Cytochrome-c oxidase (2 protons translocated) periplasm | 2 Ferrocytochrome C [cytosol] + 4 H+ [cytosol] + 0.5 O2 [cytosol] => 2 Ferricytochrome c [cytosol] + H2O [cytosol] + 2 H+ [periplasm] | several | 1.9.3.1 | NL_bin_26_GM000906 | -
Menaquinone cytochrome oxidoreductase (periplasmic) 3 proton translocated / 2e- | 2 Ferricytochrome c [cytosol] + H+ [cytosol] + Menaquinol 8 [cytosol] => 2 Ferrocytochrome C [cytosol] + 3 H+ [periplasm] + Menaquinone 8 [cytosol] | several | - | NL_bin_26_GM001657 and NL_bin_26_GM001658 | -
Menaquinone:FAD oxidoreductase | FADH2 + Menaquinone 8 => FAD + Menaquinol 8 | cytosol | - | NL_bin_26_GM000232 or (NL_bin_26_GM000231 and NL_bin_26_GM000358) | -
Formate Dehydrogenase (menaquinone-8) (periplasm) 2 protons | Formate [periplasm] + 3 H+ [cytosol] + Menaquinone 8 [cytosol] => CO2 [periplasm] + 2 H+ [periplasm] + Menaquinol 8 [cytosol] | several | 1.2.2.1 | NL_bin_26_GM001102 and NL_bin_26_GM001103 | -